Fatty acid elongation in Synechocystis sp. PCC 6803
Subsystem of Path2Models BMID000000142211, a genome-scale metabolic model of Synechocystis sp. PCC 6803. It holds 2 reactions and 2 genes.
The model assigns no subsystems; reactions are grouped by the KEGG pathway of their KEGG reaction, so a group may be only a fragment of its pathway. Arrows are two-way because the pipeline did not curate directions.

1. butanoyl-CoA:acetyl-CoA C-butanoyltransferase (MNXR343_i), EC 2.3.1.155, 2.3.1.16, 2.3.1.9
   CoA + 3-oxohexanoyl-CoA ⇌ acetyl-CoA(4-) + butanoyl-CoA  (intracellular)
   Genes: SYNGTS_1306

2. Palmitoyl-CoA hydrolase (MNXR1988_i), EC 3.1.2.2, 3.1.2.22
   H2O + palmitoyl-CoA ⇌ H(+) + palmitate + CoA  (intracellular)
   Genes: SYNGTS_0448

Genes: SYNGTS_1306, SYNGTS_0448